One subsystem of tarmodel_spmobe4 (hongzhonglu/AlphaGEM), a genome-scale metabolic model of an organism or community that the file does not name: 6 reactions.

reaction | equation | compartment | EC | gene rule | PMID
H2O transport, cytoplasm-Golgi membrane | H2O [cytosol] <=> H2O [gm] | several | - | - | -
phosphate transport, cytoplasm-Golgi membrane | phosphate [cytosol] <=> phosphate [gm] | several | - | - | -
H+ transport, cytoplasm-Golgi membrane | H+ [cytosol] <=> H+ [gm] | several | - | - | -
carbon dioxide transport, cytoplasm-Golgi membrane | carbon dioxide [cytosol] <=> carbon dioxide [gm] | several | - | - | -
ATP transport, cytoplasm-Golgi membrane | ATP [cytosol] <=> ATP [gm] | several | - | - | -
ADP transport, cytoplasm-Golgi membrane | ADP [cytosol] <=> ADP [gm] | several | - | - | -

Subsystem: Transport [c, gm]